One subsystem of SRR9220595.asm1 (Gibbons-Lab/2021_microbiome_course_data), a genome-scale metabolic model of an organism or community that the file does not name: 17 reactions and 31 genes.
The model file names no subsystems; reactions are grouped by the subsystem or pathway that their identifiers have in BiGG, VMH, KEGG or MetaCyc, so a group may be only a fragment of its pathway.

reaction | equation | compartment | EC | gene rule | PMID
4-hydroxy-L-threonine aldolase | 4-Hydroxy-L-threonine <=> Glycolaldehyde + Glycine | cytosol | - | k141_220_29 | -
Glycine hydroxymethyltransferase, reversible | L-Serine + 5,6,7,8-Tetrahydrofolate <=> Glycine + H2O + 5,10-Methylenetetrahydrofolate | cytosol | 2.1.2.1 | k141_345_32 or k141_352_197 | -
Glycine C-acetyltransferase | Acetyl-CoA + Glycine <=> L-2-Amino-3-oxobutanoate + CoA | cytosol | 2.3.1.29, 2.3.1.37 | k141_739_101 | -
(S)-alpha-hydroxyglutarate dehydrogenase | (S)-2-Hydroxyglutarate + NAD+ <=> 2-Oxoglutarate + H+ + NADH | cytosol | 1.1.1.272, 1.1.1.399 | k141_221_92 or k141_429_49 | -
D-serine dehydrogenase | NADP+ + D-Serine <=> 2-Aminomalonate semialdehyde + H+ + NADPH | cytosol | - | k141_143_52 | -
L-serine dehydrogenase | NADP+ + L-Serine <=> 2-Aminomalonate semialdehyde + H+ + NADPH | cytosol | 1.1.1.276 | k141_143_52 | -
Glycerate kinase | ATP + (R)-Glycerate => D-Glycerate 2-phosphate + ADP + H+ | cytosol | 2.7.1.165, 2.7.1.31 | k141_139_154 or k141_221_78 or k141_223_36 | -
Homoserine dehydrogenase  NADH   irreversible | L-Aspartate 4-semialdehyde + H+ + NADH => L-Homoserine + NAD+ | cytosol | 1.1.1.3 | k141_1_83 | -
Phosphoglycerate dehydrogenase | 3-Phospho-D-glycerate + NAD+ => 3-Phosphohydroxypyruvate + H+ + NADH | cytosol | 1.1.1.95 | k141_219_114 or k141_376_44 or k141_429_49 or k141_431_4 or (k141_429_49 and k141_431_4) | -
Phosphoserine transaminase | 3-Phosphohydroxypyruvate + L-Glutamate => 2-Oxoglutarate + O-Phospho-L-serine | cytosol | 2.6.1.52 | k141_467_116 | -
Phosphoserine phosphatase (L-serine) | H2O + O-Phospho-L-serine => Phosphate + L-Serine | cytosol | 3.1.3.3 | k141_200_61 or k141_461_30 | -
L-serine deaminase | L-Serine => Ammonium + Pyruvate | cytosol | 4.3.1.15, 4.3.1.17, 4.3.1.19 | k141_139_145 or k141_139_150 or k141_221_56 or k141_504_8 or k141_739_10 or k141_745_62 or (k141_221_56 and k141_745_62) | -
Phospho-L-serine phosphatase (periplasmic) | H2O + O-Phospho-L-serine => Phosphate + L-Serine | periplasm | 3.1.3.3 | k141_161_11 or k141_46_49 | -
Sarcosine oxidase | H2O + O2 + Sarcosine => Formaldehyde + Glycine + Hydrogen peroxide | cytosol | 1.5.3.1 | k141_253_26 or k141_345_29 | -
D-serine deaminase | D-Serine => Ammonium + Pyruvate | cytosol | 4.3.1.18 | k141_219_143 or k141_745_62 | -
S-2-hydroxyglutarate oxidase | (S)-2-Hydroxyglutarate + O2 => 2-Oxoglutarate + Hydrogen peroxide | cytosol | - | k141_221_188 | -
L-threonine dehydrogenase | NAD+ + L-Threonine => L-2-Amino-3-oxobutanoate + H+ + NADH | cytosol | 1.1.1.103 | k141_376_5 or k141_739_102 | -

Subsystem: Glycine and Serine Metabolism